sucrose biosynthesis III in an organism or community that the file does not name
Subsystem of BF (cumbof/muODE), a genome-scale metabolic model of an organism or community that the file does not name. It holds 4 reactions and 2 genes.

reaction | equation | compartment | EC | gene rule | PMID
rxn00558_c0: D-glucose-6-phosphate aldose-ketose-isomerase | D-glucose-6-phosphate <-> D-fructose-6-phosphate | cytosol | 5.3.1.9 | CR626927_1_3541 or CR626927_1_78 | -
rxn02380_c0: beta-D-Glucose 6-phosphate ketol-isomerase | beta-D-Glucose 6-phosphate <-> D-fructose-6-phosphate | cytosol | 5.3.1.9 | CR626927_1_3541 or CR626927_1_78 | -
rxn01977_c0: alpha-D-Glucose 6-phosphate ketol-isomerase | D-glucose-6-phosphate <-> beta-D-Glucose 6-phosphate | cytosol | 5.3.1.9 | CR626927_1_3541 or CR626927_1_78 | -
rxn15364_c0: alpha-D-Glucose 6-phosphate ketol-isomerase | 6-O-phosphonato-alpha-D-glucopyranose <-> 6-O-phosphonato-beta-D-fructofuranose | cytosol | 5.3.1.9 | CR626927_1_3541 or CR626927_1_78 | -

Genes: CR626927_1_3541, CR626927_1_78